One subsystem of Model Exported from COBRA Toolbox (emilpaulitz/PCM), a genome-scale metabolic model of an organism or community that the file does not name: 8 reactions and 2 genes.

- Adenosine 5-triphosphate + H+, proton + Pyridoxal + 0.448082 prot_standard => Adenosine 5-diphosphate + Pyridoxal phosphate in the chloroplast. ATP:pyridoxal 5'-phosphotransferase (EC 2.7.1.35), no gene assigned. Imported from aragem model, gpr from Uniprot
- H2O, water + O2, oxygen + H+, proton + Pyridoxamine phosphate + 0.499798 prot_Q9LTX3 => Pyridoxal phosphate + Hydrogen peroxide + Ammonia in the chloroplast. pyridoxamine-5'-phosphate:oxygen oxidoreductase (deaminating) (EC 1.4.3.5), encoded by At5g49970. Imported from aragem model, gpr from Uniprot
- O2, oxygen + Pyridoxine phosphate + 0.499798 prot_Q9LTX3 => Pyridoxal phosphate + Hydrogen peroxide in the chloroplast. pyridoxine 5'-phosphate:oxygen oxidoreductase (EC 1.4.3.5), encoded by At5g49970. Imported from aragem model, gpr from Uniprot
- NADP+ + Pyridoxine + 3.7271 prot_Q56Y42 => NADPH + H+, proton + Pyridoxal in the chloroplast. pyridoxine:NADP+ 4-oxidoreductase (EC 1.1.1.65), encoded by At5g53580. Imported from aragem model, gpr from Uniprot
- NADPH + H+, proton + Pyridoxal + 0.756709 prot_Q56Y42 => NADP+ + Pyridoxine in the chloroplast. pyridoxine:NADP+ 4-oxidoreductase (reversible) (EC 1.1.1.65), encoded by At5g53580. Imported from aragem model, gpr from Uniprot
- Adenosine 5-triphosphate + H+, proton + Pyridoxine + 0.448082 prot_standard => Adenosine 5-diphosphate + Pyridoxine phosphate in the chloroplast. ATP:pyridoxine 5'-phosphotransferase (EC 2.7.1.35), no gene assigned. Imported from aragem model, gpr from Uniprot
- H2O, water + Pyridoxine phosphate + 0.448082 prot_standard => Orthophosphate + 2 H+, proton + Pyridoxine in the chloroplast. pyridoxine-5'-phosphate phosphohydrolase (EC 3.1.3.74), no gene assigned. Imported from aragem model, gpr from Uniprot
- Adenosine 5-triphosphate + H+, proton + Pyridoxamine + 0.448082 prot_standard => Adenosine 5-diphosphate + Pyridoxamine phosphate in the chloroplast. ATP:pyridoxal 5'-phosphotransferase (EC 2.7.1.35), no gene assigned. Imported from aragem model, gpr from Uniprot

Genes: At5g49970, At5g53580

Subsystem: MetaCyc:pyridoxal 5'-phosphate salvage II (plants)